iCre1355_hetero (FarukEfe/McMasterU-iGEM-2025-Modelling): Propanoate metabolism
Organism: Chlamydomonas reinhardtii
21 reactions and 17 genes.

- 1-Aminocyclopropane-1-carboxylate + H2O <-> 2-Oxobutanoate + Ammonium in the chloroplast. 1-aminocyclopropane-1-carboxylate aminohydrolase (isomerizing), chloroplast (EC 3.5.99.7), encoded by Cre07.g319320.t1.1 or Cre07.g319400.t1.2.
- 2-Oxobutanoate + Coenzyme A -> Propanoyl-CoA + Formate in the chloroplast. propanoyl-CoA:formate C-propanoyltransferase, chloroplast (EC 2.3.1, 2.3.1.54), encoded by Cre01.g044800.t1.2.
- 1-Aminocyclopropane-1-carboxylate + H2O <-> 2-Oxobutanoate + Ammonium in the mitochondria. 1-aminocyclopropane-1-carboxylate aminohydrolase (isomerizing), mitochondria (EC 3.5.99.7), encoded by Cre07.g319320.t1.1 or Cre07.g319400.t1.2.
- 2-Oxobutanoate + Coenzyme A -> Propanoyl-CoA + Formate in the mitochondria. propanoyl-CoA:formate C-propanoyltransferase, mitochondria (EC 2.3.1, 2.3.1.54), encoded by Cre01.g044800.t1.2.
- Propionyladenylate + Coenzyme A <-> AMP + Propanoyl-CoA + H+ in the mitochondria. propionyladenylate:CoA propionyltransferase, encoded by Cre07.g353450.t1.2.
- ATP + Propionate (n-C3:0) <-> Diphosphate + Propionyladenylate in the mitochondria. ATP:propanoate adenyltransferase, encoded by Cre07.g353450.t1.2.
- ATP + Propionate (n-C3:0) <-> ADP + Propanoyl phosphate in the chloroplast. ATP:propanoate phosphotransferase, chloroplast (EC 2.7.2.15), encoded by Cre17.g709850.t1.2 or Cre09.g396700.t1.2.
- Propanoyl phosphate + Coenzyme A -> Propanoyl-CoA + Phosphate in the chloroplast. propanoyl-CoA:phosphate propanoyltransferase, chloroplast (EC 2.3.1.222, 2.3.1.8), encoded by Cre17.g699000.t1.2 or Cre17.g699000.t2.1 or Cre09.g396650.t1.2.
- ATP + Propionate (n-C3:0) <-> ADP + Propanoyl phosphate in the mitochondria. ATP:propanoate phosphotransferase, mitochondria (EC 2.7.2.15), encoded by Cre17.g709850.t1.2 or Cre09.g396700.t1.2.
- Propanoyl phosphate + Coenzyme A -> Propanoyl-CoA + Phosphate in the mitochondria. propanoyl-CoA:phosphate propanoyltransferase, mitochondria (EC 2.3.1.222, 2.3.1.8), encoded by Cre17.g699000.t1.2 or Cre17.g699000.t2.1 or Cre09.g396650.t1.2.
- 3-Hydroxypropionyl-CoA <-> Propenoyl-CoA + H2O in the mitochondria. 3-Hydroxypropionyl-CoA hydro-lyase, mitochondria, encoded by Cre10.g463150.t1.1 or Cre16.g695050.t1.2 or Cre03.g190850.t1.2.
- Malonyl-CoA + Nicotinamide adenine dinucleotide phosphate - reduced + H+ <-> 3-oxopropionyl-CoA + Nicotinamide adenine dinucleotide phosphate + H2O in the cytosol. 3-oxopropionyl-CoA:NAD+ oxidoreductase, no gene assigned.
- 3-oxopropionyl-CoA + Nicotinamide adenine dinucleotide phosphate - reduced + H+ <-> 3-Hydroxypropionyl-CoA + Nicotinamide adenine dinucleotide phosphate in the cytosol. 3-hydroxypropionyl-CoA:NADP+ oxidoreductase (EC 1.1.1.-), no gene assigned.
- 3-Hydroxypropionyl-CoA <-> Propenoyl-CoA + H2O in the cytosol. 3-Hydroxypropionyl-CoA hydro-lyase (EC 4.2.1.116, 4.2.1.17), encoded by Cre16.g695050.t1.2 or Cre02.g091850.t1.2.
- Propanoyl-CoA + Nicotinamide adenine dinucleotide phosphate <-> Propenoyl-CoA + Nicotinamide adenine dinucleotide phosphate - reduced + H+ in the cytosol. propanoyl-CoA:NADP+ 2-oxidoreductase (EC 1.3.1.-, 1.3.1.84), no gene assigned.
- 3-Hydroxypropionyl-CoA + H2O -> 3-Hydroxypropanoate + Coenzyme A + H+ in the cytosol. 3-hydroxyisobutyryl-CoA hydrolase, encoded by Cre06.g278215.t1.1.
- Propanoyl-CoA + Nicotinamide adenine dinucleotide phosphate <-> Propenoyl-CoA + Nicotinamide adenine dinucleotide phosphate - reduced + H+ in the nucleus. propanoyl-CoA:NADP+ 2-oxidoreductase, nucleus (EC 1.3.1.-, 1.3.1.84), no gene assigned.
- Malonyl-CoA -> Acetyl-CoA + CO2 in the cytosol. malonyl-CoA decarboxylase (EC 4.1.1.9), encoded by Cre02.g145200.t1.1.
- ATP + Propionate (n-C3:0) + Coenzyme A -> AMP + Diphosphate + Propanoyl-CoA in the cytosol. Propanoate:CoA ligase (AMP-forming), cytosol, encoded by Cre01.g071662.t1.1.
- ATP + Propionate (n-C3:0) + Coenzyme A -> AMP + Diphosphate + Propanoyl-CoA + H+ in the chloroplast. Propanoate:CoA ligase (AMP-forming), chloroplast (EC 6.2.1.17), encoded by Cre01.g055408.t1.1.
- ATP + Propionate (n-C3:0) + Coenzyme A -> AMP + Diphosphate + Propanoyl-CoA + H+ in the mitochondria. Propanoate:CoA ligase (AMP-forming), mitochondria (EC 6.2.1.17), encoded by Cre07.g353450.t1.2.

Genes: Cre07.g319320.t1.1, Cre07.g319400.t1.2, Cre07.g353450.t1.2, Cre17.g709850.t1.2, Cre09.g396700.t1.2, Cre16.g695050.t1.2, Cre02.g091850.t1.2, Cre10.g463150.t1.1, Cre03.g190850.t1.2, Cre06.g278215.t1.1, Cre02.g145200.t1.1, Cre01.g044800.t1.2, Cre17.g699000.t1.2, Cre17.g699000.t2.1, Cre09.g396650.t1.2, Cre01.g071662.t1.1, Cre01.g055408.t1.1